One subsystem of AGORA2 Enterococcus faecalis 599, a genome-scale metabolic model of Enterococcus faecalis 599, version 2.01: 15 reactions and 25 genes.

reaction | equation | compartment | EC | gene rule | PMID
N-Acetylglucosamine Kinase | N-acetyl-D-glucosamine + ATP => N-acetyl-D-glucosamine 6-phosphate(2-) + ADP + H+ | cytosol | 2.7.1.59 | - | -
Phosphoacetylglucosamine Mutase | N-acetyl-D-glucosamine 6-phosphate(2-) <=> N-Acetyl-D-glucosamine 1-phosphate | cytosol | 5.4.2.3 | HMPREF1327_RS07685 or WP_002378712.1 | -
UDP-N-Acetylglucosamine Diphosphorylase | N-Acetyl-D-glucosamine 1-phosphate + H+ + UTP => Diphosphate + UDP-N-acetyl-alpha-D-glucosamine(2-) | cytosol | 2.7.7.23 | 1134784.3.650_5_4.peg | -
UDP-N-acetylglucosamine 2-epimerase | UDP-N-acetyl-alpha-D-glucosamine(2-) <=> UDP-N-acetyl-D-mannosamine | cytosol | 5.1.3.14 | HMPREF1327_RS04985 or WP_002385282.1 | -
beta-1,4-N-acetylmannosaminyltransferase | UDP-N-acetyl-D-mannosamine + Undecaprenyl diphospho N-acetyl-glucosamine <=> N-Acetyl-beta-D-mannosaminyl-1,4-N-acetyl-D- glucosaminyldiphosphoundecaprenol + H+ + UDP | cytosol | 2.4.1.187 | HMPREF1327_RS06355 | -
UDP-N-acetyl-D-glucosamine 2-epimerase (Hydrolysis) | H2O + UDP-N-acetyl-alpha-D-glucosamine(2-) <=> N-acetyl-D-mannosamine + H+ + UDP | cytosol | 3.2.1.183, 5.1.3.14, 5.1.3.7 | HMPREF1327_RS04985 or WP_002385282.1 | -
N-Acetyl-D-Mannosamine Kinase | N-acetyl-D-mannosamine + ATP => N-acetyl-D-mannosamine 6-phosphate(2-) + ADP + H+ | cytosol | 2.7.1.60 | WP_002360061.1 | -
N-acetylmannosamine 6-phosphate epimerase | N-acetyl-D-mannosamine 6-phosphate(2-) <=> N-acetyl-D-glucosamine 6-phosphate(2-) | cytosol | 5.1.3.9 | WP_002370615.1 | -
N-Acetylglucosamine-6-Phosphate Deacetylase | N-acetyl-D-glucosamine 6-phosphate(2-) + H2O => Acetate + D-Glucosamine 6-phosphate | cytosol | 3.5.1.25 | HMPREF1327_RS03875 or WP_002401435.1 or HMPREF1327_RS15410 or WP_002357814.1 | -
Glucosamine-6-Phosphate Deaminase | D-Glucosamine 6-phosphate + H2O => D-Fructose 6-phosphate + Ammonium | cytosol | 3.5.99.6 | HMPREF1327_RS11885 or WP_002355352.1 or HMPREF1327_RS11810 | -
Glutamine-Fructose-6-Phosphate Transaminase | D-Fructose 6-phosphate + L-glutamine => D-Glucosamine 6-phosphate + L-glutamate | cytosol | 2.6.1.16 | 1134784.3.2814.peg | -
UDP-N-Acetylglucosamine 4-Epimerase | UDP-N-acetyl-alpha-D-glucosamine(2-) <=> UDP-N-acetyl-D-galactosamine(2-) | cytosol | 5.1.3.7 | HMPREF1327_RS18065 or HMPREF1327_RS16650 or HMPREF1327_RS05730 | -
UDP-N-acetylglucosamine 1-carboxyvinyltransferase (EC 2.5.1.7) | Phosphoenolpyruvate + UDP-N-acetyl-alpha-D-glucosamine(2-) <=> phosphate + UDP-N-acetyl-3-O-(1-carboxyvinyl)-D-glucosamine | cytosol | 2.5.1.7 | HMPREF1327_RS06375 or WP_002357969.1 or WP_002356562.1 or HMPREF1327_RS09740 | -
UDPglucosamine 4-epimerase | UDP-glucosamine <=> UDP-galactosamine | cytosol | - | HMPREF1327_RS16650 or HMPREF1327_RS18065 or HMPREF1327_RS05730 | -
UDPgalactopyranose mutase | UDP-D-galactose(2-) => UDP-D-galacto-1,4-furanose | cytosol | 5.4.99.9 | WP_002359687.1 or HMPREF1327_RS18345 | -

Subsystem: Aminosugar metabolism